# Cardiolipin Biosynthesis CL(18:3(9Z,12Z,15Z)/20:0/20:1(11Z)/22:0) (SMP0099872, PW100895)

Organism: Drosophila melanogaster
Category: Metabolite Pathway / Metabolic

## Summary
Cardiolipin (CL) is an important component of the inner mitochondrial membrane where it constitutes about 20% of the total lipid composition. It is essential for the optimal function of numerous enzymes that are involved in mitochondrial energy metabolism (Wikipedia). Cardiolipin biosynthesis occurs mainly in the mitochondria, but there also exists an alternative synthesis route for CDP-diacylglycerol that takes place in the endoplasmic reticulum. This second route may supplement this pathway. All membrane-localized enzymes are coloured dark green in the image. First, dihydroxyacetone phosphate (or glycerone phosphate) from glycolysis is used by the cytosolic enzyme glycerol-3-phosphate dehydrogenase [NAD(+)] to synthesize sn-glycerol 3-phosphate. Second, the mitochondrial outer membrane enzyme glycerol-3-phosphate acyltransferase esterifies an acyl-group to the sn-1 position of sn-glycerol 3-phosphate to form 1-acyl-sn-glycerol 3-phosphate (lysophosphatidic acid or LPA). Third, the enzyme 1-acyl-sn-glycerol-3-phosphate acyltransferase converts LPA into phosphatidic acid (PA or 1,2-diacyl-sn-glycerol 3-phosphate) by esterifying an acyl-group to the sn-2 position of the glycerol backbone. PA is then transferred to the inner mitochondrial membrane to continue cardiolipin synthesis. Fourth, magnesium-dependent phosphatidate cytidylyltransferase catalyzes the conversion of PA into CDP-diacylglycerol. Fifth, CDP-diacylglycerol--glycerol-3-phosphate 3-phosphatidyltransferase synthesizes phosphatidylglycerophosphate (PGP). Sixth, phosphatidylglycerophosphatase and protein-tyrosine phosphatase dephosphorylates PGP to form phosphatidylglycerol (PG). Last, cardiolipin synthase catalyzes the synthesis of cardiolipin by transferring a phosphatidyl group from a second CDP-diacylglycerol to PG. It requires a divalent metal cation cofactor.

## Steps
1. NADH + Dihydroxyacetone phosphate + Hydrogen Ion => NAD + Glycerol 3-phosphate; catalysed by Glycerol-3-phosphate dehydrogenase [NAD(+)], cytoplasmic (Gpdh)
2. alpha-Linolenoyl-CoA + Glycerol 3-phosphate => Coenzyme A + LPA(18:3(9Z,12Z,15Z)/0:0); catalysed by BcDNA.GH07066 (mino)
3. Eicosanoyl-CoA + LPA(18:3(9Z,12Z,15Z)/0:0) => Coenzyme A + PA(18:3(9Z,12Z,15Z)/20:0); catalysed by 1-acyl-sn-glycerol-3-phosphate acyltransferase (Agpat1)
4. Transport: PA(18:3(9Z,12Z,15Z)/20:0) [Mitochondrial Outer Membrane] => PA(18:3(9Z,12Z,15Z)/20:0) [Mitochondrial Inner Membrane]
5. PA(18:3(9Z,12Z,15Z)/20:0) + Cytidine triphosphate => CDP-DG(18:3(9Z,12Z,15Z)/20:0) + Pyrophosphate; catalysed by Phosphatidate cytidylyltransferase (CdsA-RA); EC 2.7.7.41
6. CDP-DG(18:3(9Z,12Z,15Z)/20:0) + Glycerol 3-phosphate => Cytidine monophosphate + PGP(18:3(9Z,12Z,15Z)/20:0); catalysed by CDP-diacylglycerol--glycerol-3-phosphate 3-phosphatidyltransferase (PL D); EC 2.7.8.5
7. Water + PGP(18:3(9Z,12Z,15Z)/20:0) => PG(18:3(9Z,12Z,15Z)/20:0) + Phosphate; catalysed by Phosphatidylglycerophosphatase and protein-tyrosine phosphatase 1 (PTPMT1)
8. PG(18:3(9Z,12Z,15Z)/20:0) + CDP-DG(20:1(11Z)/22:0) => Cytidine monophosphate + CL(18:3(9Z,12Z,15Z)/20:0/20:1(11Z)/22:0); catalysed by Probable cardiolipin synthase (CMP-forming) (CLS)

## Linked pathways
Glycolysis via Dihydroxyacetone phosphate

## Proteins
Phosphatidate cytidylyltransferase (CdsA-RA, B6IDT4); BcDNA.GH07066 (mino, Q9Y137); 1-acyl-sn-glycerol-3-phosphate acyltransferase (Agpat1, Q9VYJ4); Glycerol-3-phosphate dehydrogenase [NAD(+)], cytoplasmic (Gpdh, Q9VML0); CDP-diacylglycerol--glycerol-3-phosphate 3-phosphatidyltransferase (PL D, Q9VE36); Phosphatidylglycerophosphatase and protein-tyrosine phosphatase 1 (PTPMT1, Q9VCI6); Probable cardiolipin synthase (CMP-forming) (CLS, Q9VBN4)

## Metabolites
CDP-DG(18:3(9Z,12Z,15Z)/20:0); CDP-DG(20:1(11Z)/22:0); CL(18:3(9Z,12Z,15Z)/20:0/20:1(11Z)/22:0); Coenzyme A; Cytidine monophosphate; Cytidine triphosphate; Dihydroxyacetone phosphate; Eicosanoyl-CoA; Glycerol 3-phosphate; Hydrogen Ion; LPA(18:3(9Z,12Z,15Z)/0:0); NAD; NADH; PA(18:3(9Z,12Z,15Z)/20:0); PG(18:3(9Z,12Z,15Z)/20:0); PGP(18:3(9Z,12Z,15Z)/20:0); Phosphate; Pyrophosphate; Water; alpha-Linolenoyl-CoA

## References
PMID 21676256, PMID 22409430, PMID 21985965, PMID 10731132, PMID 12537568, PMID 12537572